Arginine and proline metabolism in Blautia torques ERR2230104
Subsystem of AGORA2 Blautia torques ERR2230104, a genome-scale metabolic model of Blautia torques ERR2230104, version 2.01. It holds 13 reactions and 13 genes.

- 5-Deoxyadenosine + H2O -> 5-deoxyribose + Adenine in the cytosol. 5-deoxyadenosine nuclosidase, no gene assigned.
- N(2)-acetyl-L-ornithine + 2-Oxoglutarate <-> 2-acetamido-5-oxopentanoate + L-glutamate in the cytosol. acetylornithine transaminase (EC 2.6.1.11), encoded by ERR2230104.contigs.RAST.CDS.2528.
- ATP + L-glutamate -> ADP + L-Glutamate 5-phosphate in the cytosol. glutamate 5-kinase (EC 2.7.2.11), encoded by ERR2230104.contigs.RAST.CDS.2583.
- L-Glutamate 5-phosphate + H+ + NADPH <-> L-Glutamate 5-semialdehyde + NADP+ + phosphate in the cytosol. Glutamate-5-semialdehyde dehydrogenase, reversible (EC 1.2.1.41), encoded by ERR2230104.contigs.RAST.CDS.2547.
- N(2)-acetyl-L-ornithine + L-glutamate <-> N-acetyl-L-glutamate(2-) + Ornithine in the cytosol. ornithine transacetylase (EC 2.3.1.35), encoded by ERR2230104.contigs.RAST.CDS.2530.
- N-acetyl-L-glutamate(2-) + ATP -> N-acetyl-L-gamma-glutamyl phosphate(3-) + ADP in the cytosol. acetylglutamate kinase (EC 2.7.2.8), encoded by ERR2230104.contigs.RAST.CDS.2529.
- S-Adenosyl-L-methionine + H+ -> S-Adenosylmethioninamine + CO2 in the cytosol. Adenosylmethionine Decarboxylase (EC 4.1.1.50), no gene assigned.
- L-arginine + H+ -> agmatinium(2+) + CO2 in the cytosol. arginine decarboxylase (EC 4.1.1.19), encoded by ERR2230104.contigs.RAST.CDS.474.
- 2-Oxoglutarate + erythro-4-hydroxy-L-glutamate(1-) -> 4-hydroxy-2-oxoglutarate(2-) + L-glutamate in the cytosol. L-Erythro-4-Hydroxyglutamate:2-Oxoglutarate Aminotransferase (EC 2.6.1.1), encoded by ERR2230104.contigs.RAST.CDS.2446 or ERR2230104.contigs.RAST.CDS.2365 or ERR2230104.contigs.RAST.CDS.1978 or ERR2230104.contigs.RAST.CDS.284.
- 4-hydroxy-2-oxoglutarate(2-) <-> glyoxylate + Pyruvate in the cytosol. 2-dehydro-3-deoxy-phosphogluconate aldolase (EC 4.1.2.14), encoded by ERR2230104.contigs.RAST.CDS.2541 and ERR2230104.contigs.RAST.CDS.2541.
- 5-Methylthioadenosine + H2O -> 5-Methylthio-D-ribose + Adenine in the cytosol. methylthioadenosine nucleosidase (EC 3.2.2.16), encoded by ERR2230104.contigs.RAST.CDS.602 and ERR2230104.contigs.RAST.CDS.602.
- NADP+ + L-proline <-> 1-Pyrroline-5-carboxylate + 2 H+ + NADPH in the cytosol. L-ProlineNADP+ 5-oxidoreductase (EC 1.5.1.2), encoded by ERR2230104.contigs.RAST.CDS.389.
- NAD+ + L-proline -> 1-Pyrroline-5-carboxylate + 2 H+ + NADH in the cytosol. L-ProlineNAD+ 5-Oxidoreductase (EC 1.5.1.2, 1.5.99.8), encoded by ERR2230104.contigs.RAST.CDS.389.